A KEGG organism pathway
Organism: Rhizobium sp. AB2/73 (Prokaryotes > Bacteria > Alphaproteobacteria > Rhizobium)
The steps and any description are KEGG's general ones. This genome's genes are matched to them by orthology.

Reaction sequence 1:
1) L-Aspartate => Iminoaspartate. L-Aspartate + Oxygen <=> Iminoaspartate + Hydrogen peroxide (R00481, EC 1.4.3.16). Catalysed by L-aspartate oxidase: I8E17_21910. Alternatively: L-Aspartate + NAD+ <=> Iminoaspartate + NADH + H+ (R07410, EC 1.4.1.21). Catalysed by aspartate dehydrogenase: I8E17_27745. Alternatively: L-Aspartate + NADP+ <=> Iminoaspartate + NADPH + H+ (R07407, EC 1.4.1.21). Catalysed by aspartate dehydrogenase: I8E17_27745.
2) Iminoaspartate => Quinolinate. Quinolinate + 2 H2O + Orthophosphate <=> Iminoaspartate + Glycerone phosphate (R04292, EC 2.5.1.72). Catalysed by quinolinate synthase: nadA (I8E17_21905).
3) Quinolinate => Nicotinate D-ribonucleotide. Nicotinate D-ribonucleotide + Diphosphate + CO2 <=> Quinolinate + 5-Phospho-alpha-D-ribose 1-diphosphate (R03348, EC 2.4.2.19). Catalysed by nicotinate-nucleotide pyrophosphorylase (carboxylating): I8E17_21915.
4) Nicotinate D-ribonucleotide <=> Deamino-NAD+. ATP + Nicotinate D-ribonucleotide <=> Diphosphate + Deamino-NAD+ (R03005, EC 2.7.7.18). Catalysed by nicotinate-nucleotide adenylyltransferase: I8E17_16690.
5) Deamino-NAD+ => NAD+. ATP + Deamino-NAD+ + Ammonia <=> AMP + Diphosphate + NAD+ (R00189, EC 6.3.1.5). Catalysed by NAD+ synthase: I8E17_08615.

Further reactions:
- Succinate semialdehyde => Succinate. Succinate semialdehyde + NAD+ + H2O <=> Succinate + NADH + H+ (R00713, EC 1.2.1.16). Catalysed by succinate-semialdehyde dehydrogenase / glutarate-semialdehyde dehydrogenase: I8E17_17425, gabD (I8E17_24730), I8E17_31550, I8E17_33300.
- Succinate semialdehyde => Succinate. Succinate semialdehyde + NADP+ + H2O <=> Succinate + NADPH + H+ (R00714, EC 1.2.1.16, 1.2.1.79). Catalysed by succinate-semialdehyde dehydrogenase / glutarate-semialdehyde dehydrogenase: I8E17_17425, gabD, I8E17_31550, I8E17_33300.
- Nicotinate D-ribonucleotide <=> Nicotinate. Nicotinate D-ribonucleotide + Diphosphate + ADP + Orthophosphate <=> Nicotinate + 5-Phospho-alpha-D-ribose 1-diphosphate + ATP + H2O + H+ (R01724, EC 6.3.4.21). Catalysed by nicotinate phosphoribosyltransferase: pncB (I8E17_18180).
- Nicotinate D-ribonucleotide => Nicotinate D-ribonucleoside. Nicotinate D-ribonucleotide + H2O <=> Nicotinate D-ribonucleoside + Orthophosphate (R03346, EC 3.1.3.5). Catalysed by 5'/3'-nucleotidase: surE (I8E17_06175); 5'-nucleotidase / UDP-sugar diphosphatase: I8E17_13015.
- Nicotinate D-ribonucleoside <=> Nicotinate. Nicotinate D-ribonucleoside + Orthophosphate <=> Nicotinate + alpha-D-Ribose 1-phosphate + H+ (R02295, EC 2.4.2.1). Catalysed by purine-nucleoside phosphorylase: I8E17_18330.
- Deamino-NAD+ => Nicotinate D-ribonucleotide. Deamino-NAD+ + H2O <=> AMP + Nicotinate D-ribonucleotide (R03004, EC 3.6.1.22, 3.6.1.9). Catalysed by NAD+ diphosphatase: nudC (I8E17_17640); nucleoside triphosphate diphosphatase: mazG (I8E17_07140).
- Nicotinamide => Nicotinate. Nicotinamide + H2O <=> Nicotinate + Ammonia (R01268, EC 3.5.1.19). Catalysed by nicotinamidase/pyrazinamidase: pncA (I8E17_09675).
- NAD+ => Nicotinamide D-ribonucleotide. NAD+ + H2O <=> AMP + Nicotinamide D-ribonucleotide (R00103, EC 3.6.1.22, 3.6.1.9). Catalysed by NAD+ diphosphatase: nudC; nucleoside triphosphate diphosphatase: mazG.
- Nicotinamide D-ribonucleotide <=> NAD+. ATP + Nicotinamide D-ribonucleotide <=> Diphosphate + NAD+ (R00137, EC 2.7.7.18). Catalysed by nicotinate-nucleotide adenylyltransferase: I8E17_16690.
- NAD+ => NADP+. ATP + NAD+ <=> ADP + NADP+ (R00104, EC 2.7.1.23). Catalysed by NAD+ kinase: I8E17_05285.
- NAD+ <=> NADP+. NADPH + NAD+ <=> NADP+ + NADH (R00112, EC 1.6.1.1). Catalysed by NAD(P) transhydrogenase: sthA (I8E17_06260).
- NAD+ <=> NADP+. NADPH + NAD+ + H+ <=> NADP+ + NADH + H+ (R13176, EC 7.1.1.1). Catalysed by proton-translocating NAD(P)+ transhydrogenase subunit alpha: I8E17_13290, I8E17_13295; proton-translocating NAD(P)+ transhydrogenase subunit beta: I8E17_13285.
- Nicotinamide D-ribonucleotide => Nicotinate D-ribonucleotide. Nicotinamide D-ribonucleotide + H2O <=> Nicotinate D-ribonucleotide + Ammonia (R02322, EC 3.5.1.42). Catalysed by nicotinamide-nucleotide amidase: I8E17_07090.
- Nicotinamide D-ribonucleotide => Nicotinamide-beta-riboside. Nicotinamide D-ribonucleotide + H2O <=> Nicotinamide-beta-riboside + Orthophosphate (R02323, EC 3.1.3.5). Catalysed by 5'/3'-nucleotidase: surE; 5'-nucleotidase / UDP-sugar diphosphatase: I8E17_13015.
- Nicotinamide-beta-riboside <=> Nicotinamide. Nicotinamide-beta-riboside + Orthophosphate <=> Nicotinamide + alpha-D-Ribose 1-phosphate (R02294, EC 2.4.2.1). Catalysed by purine-nucleoside phosphorylase: I8E17_18330.

The pathway described above: Nicotinate and nicotinamide metabolism - Rhizobium sp. AB2/73
KEGG pathway rhib00760
Class: Metabolism > Metabolism of cofactors and vitamins

Modules complete in this genome:
- NAD biosynthesis, aspartate => quinolinate => NAD (M00115)
